One subsystem of AGORA2 Escherichia coli O104 H4 str GOS1, a genome-scale metabolic model of Escherichia coli O104 H4 str GOS1, version 2.01: 12 reactions and 18 genes.

reaction | equation | compartment | EC | gene rule | PMID
Alanine Racemase | L-alanine ⇌ D-alanine | cytosol | 5.1.1.1 | 1038927.4.3335.peg or 1038927.4.4708.peg | -
D-alanine--D-alanine ligase (EC 6.3.2.4) | 2 D-alanine + ATP → ADP + D-Alanyl-D-alanine + H+ + phosphate | cytosol | 6.3.2.4 | - | -
D-Amino acid dehydrogenase | D-alanine + FAD + H2O → FADH2 + Ammonium + Pyruvate | cytosol | 1.4.99.1 | WP_001266908.1 or IQ3_RS0116810 | -
N-Acetyl-L-Aspartate Amidohydrolase | N-acetyl-L-aspartate(2-) + H2O → Acetate + L-aspartate | cytosol | 3.5.1.15 | IQ3_RS0125860 | -
Argininosuccinate Synthase | L-aspartate + ATP + L-citrulline → AMP + N(omega)-(L-Arginino)succinate + H+ + Diphosphate | cytosol | 6.3.4.5 | 1038927.4.3965_23.peg | -
Argininosuccinate Lyase | N(omega)-(L-Arginino)succinate ⇌ L-arginine + Fumarate | cytosol | 4.3.2.1 | 1038927.4.3295_25.peg or 1038927.4.5285_26.peg | -
Asparagine Synthase (Glutamine-Hydrolysing) | L-aspartate + ATP + L-glutamine + H2O → AMP + L-asparagine + L-glutamate + H+ + Diphosphate | cytosol | 6.3.5.4 | 1038927.4.4111_11.peg | -
L Aspartate ammonia ligase ADP forming | L-aspartate + ATP + Ammonium ⇌ ADP + L-asparagine + H+ + phosphate | cytosol | - | IQ3_RS0103470 | -
L-Asparagine Amidohydrolase / Cyanoamino Acid Metabolism / Nitrogen Metabolism Ec:3.5.1.1 Ec:3.5.1.38 | L-asparagine + H2O → L-aspartate + Ammonium | cytosol | 3.5.1.38 | 1038927.4.5094_15.peg or 1038927.4.5158_16.peg | -
asparagine synthetase | L-aspartate + ATP + Ammonium → AMP + L-asparagine + H+ + Diphosphate | cytosol | 6.3.1.1 | 1038927.4.923.peg | -
L-aspartase | L-aspartate → Fumarate + Ammonium | cytosol | 4.3.1.1 | IQ3_RS0122425 or WP_000069437.1 | -
Aspartate Transaminase | 2-Oxoglutarate + L-aspartate ⇌ L-glutamate + Oxaloacetate | cytosol | 2.6.1.1 | 1038927.4.2801.peg or 1038927.4.2940.peg or 1038927.4.706.peg | -

Genes: 1038927.4.3335.peg, 1038927.4.4708.peg, 1038927.4.3295_25.peg, 1038927.4.5285_26.peg, 1038927.4.3965_23.peg, 1038927.4.4111_11.peg, 1038927.4.923.peg, IQ3_RS0103470, IQ3_RS0122425, WP_000069437.1, 1038927.4.2801.peg, 1038927.4.2940.peg, 1038927.4.706.peg, WP_001266908.1, IQ3_RS0116810, IQ3_RS0125860, 1038927.4.5094_15.peg, 1038927.4.5158_16.peg

Subsystem: Alanine and aspartate metabolism